Alanine, aspartate and glutamate metabolism - Faecalibacterium duncaniae JCM 31915
KEGG pathway fdu00250
Organism: Faecalibacterium duncaniae JCM 31915 (Prokaryotes > Bacteria > Clostridia > Faecalibacterium)
Genes are placed on KEGG's reference pathway by orthology. The organism may not use every step.
Class: Metabolism > Amino acid metabolism

[Reactions]
* L-Glutamate <=> Ammonia + 2-Oxoglutarate. L-Glutamate + NADP+ + H2O <=> 2-Oxoglutarate + Ammonia + NADPH + H+ (R00248, EC 1.4.1.13, 1.4.1.4). Catalysed by glutamate dehydrogenase (NADP+): gdhA (GXM22_06165); glutamate synthase (NADPH) large chain: gltB (GXM22_06155); glutamate synthase (NADPH) small chain: gltA (GXM22_09795), GXM22_13520, GXM22_06150.
* L-Glutamine + 2-Oxoglutarate => L-Glutamate. 2 L-Glutamate + NADP+ <=> L-Glutamine + 2-Oxoglutarate + NADPH + H+ (R00114, EC 1.4.1.13). Catalysed by glutamate synthase (NADPH) large chain: gltB; glutamate synthase (NADPH) small chain: gltA, GXM22_13520, GXM22_06150.
* L-Glutamate => L-Glutamine. ATP + L-Glutamate + Ammonia <=> ADP + Orthophosphate + L-Glutamine (R00253, EC 6.3.1.2). Catalysed by glutamine synthetase: GXM22_08235, GXM22_08240.
* L-Glutamine => Ammonia + L-Glutamate. L-Glutamine + H2O <=> L-Glutamate + Ammonia (R00256, EC 6.3.5.5). Catalysed by carbamoyl-phosphate synthase large subunit: carB (GXM22_02825); carbamoyl-phosphate synthase small subunit: carA (GXM22_02820).
* L-Glutamine => Carbamoyl phosphate. 2 ATP + L-Glutamine + HCO3- + H2O <=> 2 ADP + Orthophosphate + L-Glutamate + Carbamoyl phosphate (R00575, EC 6.3.5.5). Catalysed by carbamoyl-phosphate synthase large subunit: carB; carbamoyl-phosphate synthase small subunit: carA.
* L-Glutamine => D-Glucosamine 6-phosphate. L-Glutamine + D-Fructose 6-phosphate <=> L-Glutamate + D-Glucosamine 6-phosphate (R00768, EC 2.6.1.16). Catalysed by glutamine---fructose-6-phosphate transaminase (isomerizing): glmS (GXM22_05070).
* L-Glutamine => 5-Phosphoribosylamine. 5-Phosphoribosylamine + Diphosphate + L-Glutamate <=> L-Glutamine + 5-Phospho-alpha-D-ribose 1-diphosphate + H2O (R01072, EC 2.4.2.14). Catalysed by amidophosphoribosyltransferase: GXM22_05195.
* L-Aspartate <=> Oxaloacetate. L-Aspartate + 2-Oxoglutarate <=> Oxaloacetate + L-Glutamate (R00355, EC 2.6.1.1). Catalysed by aspartate aminotransferase: GXM22_01260.
* L-Aspartate => L-Asparagine. ATP + L-Aspartate + Ammonia <=> AMP + Diphosphate + L-Asparagine (R00483, EC 6.3.1.1). Catalysed by aspartate--ammonia ligase: GXM22_13275.
* L-Asparagine => L-Aspartate. L-Asparagine + H2O <=> L-Aspartate + Ammonia (R00485, EC 3.5.1.1). Catalysed by L-asparaginase: GXM22_14660.
* L-Aspartate <=> L-Asparagine. ATP + L-Aspartate + L-Glutamine + H2O <=> AMP + Diphosphate + L-Asparagine + L-Glutamate (R00578, EC 6.3.5.4). Catalysed by asparagine synthase (glutamine-hydrolysing): asnB (GXM22_04495).
* L-Aspartate => N6-(1,2-Dicarboxyethyl)-AMP. GTP + IMP + L-Aspartate <=> GDP + Orthophosphate + N6-(1,2-Dicarboxyethyl)-AMP (R01135, EC 6.3.4.4). Catalysed by adenylosuccinate synthase: GXM22_12980.
* N6-(1,2-Dicarboxyethyl)-AMP => Fumarate. N6-(1,2-Dicarboxyethyl)-AMP <=> Fumarate + AMP (R01083, EC 4.3.2.2). Catalysed by adenylosuccinate lyase: GXM22_05230.
* L-Aspartate => N-Carbamoyl-L-aspartate. Carbamoyl phosphate + L-Aspartate <=> Orthophosphate + N-Carbamoyl-L-aspartate (R01397, EC 2.1.3.2). Catalysed by aspartate carbamoyltransferase catalytic subunit: pyrB (GXM22_08120); aspartate carbamoyltransferase regulatory subunit: GXM22_08125.
* L-Aspartate => N-(L-Arginino)succinate. ATP + L-Citrulline + L-Aspartate <=> AMP + Diphosphate + N-(L-Arginino)succinate (R01954, EC 6.3.4.5). Catalysed by argininosuccinate synthase: GXM22_00325.
* N-(L-Arginino)succinate => Fumarate. N-(L-Arginino)succinate <=> Fumarate + L-Arginine (R01086, EC 4.3.2.1). Catalysed by argininosuccinate lyase: argH (GXM22_00330).
